One subsystem of Path2Models BMID000000142793, a genome-scale metabolic model of Propionibacterium acnes C1: 7 reactions and 7 genes.
The model assigns no subsystems; reactions are grouped by the KEGG pathway of their KEGG reaction, so a group may be only a fragment of its pathway. Arrows are two-way because the pipeline did not curate directions.

1. R07765, EC 1.3.1.93
   H(+) + NADH(2-) + (2E)-Octadecenoyl-[acp] <=> Octadecanoyl-[acyl-carrier protein] + NAD(+)  (intracellular)
   Genes: PAC1_08060

2. R07762, EC 2.3.1.179, 2.3.1.199, 2.3.1.41
   CO(2) + 3-Oxostearoyl-[acp] + holo-[acyl-carrier protein] <=> carboxyacetyl-[acyl-carrier protein] + palmitoyl-[acyl-carrier protein]  (intracellular)
   Genes: PAC1_05170

3. R07763, EC 1.1.1.100
   H(+) + 3-Oxostearoyl-[acp] + NADPH <=> 3-Hydroxyoctadecanoyl-[acp] + NADP(+)  (intracellular)
   Genes: PAC1_08065 or PAC1_09310

4. R07759, EC 1.1.1.-, 1.1.1.211, 1.1.1.330
   H(+) + 3-oxooctadecanoyl-CoA(4-) + NADPH <=> 3-hydroxyoctadecanoyl-CoA(4-) + NADP(+)  (intracellular)
   Genes: PAC1_08065 or PAC1_09310

5. Stearoyl-CoA hydrolase, EC 3.1.2.2, 3.1.2.20
   H2O + stearoyl-CoA(4-) <=> H(+) + CoA + stearate  (intracellular)
   Genes: PAC1_05405

6. Oleoyl-CoA hydrolase, EC 3.1.2.-, 3.1.2.2, 3.1.2.20
   H2O + oleoyl-CoA(4-) <=> H(+) + CoA + oleate  (intracellular)
   Genes: PAC1_05405

7. Palmitoyl-CoA hydrolase, EC 3.1.2.2, 3.1.2.22
   H2O + palmitoyl-CoA <=> H(+) + palmitate + CoA  (intracellular)
   Genes: PAC1_05405 or PAC1_08405 or PAC1_11400

Subsystem: Biosynthesis of unsaturated fatty acids